One subsystem of 1496.6008 (emmamglass/ProbioticsAndWomensHealth), a genome-scale metabolic model of Clostridioides difficile: 10 reactions and 5 genes.
The model file names no subsystems; reactions are grouped by the subsystem or pathway that their identifiers have in BiGG, VMH, KEGG or MetaCyc, so a group may be only a fragment of its pathway.
The model names genes by KEGG entries, such as ccb:Clocel_4056. These are probably homologs, not this organism's own genes.

- Pyridoxol + O2 → Pyridoxal + H2O2 in the cytosol. Pyridoxine:oxygen oxidoreductase (deaminating) (EC 1.1.3.12, 1.4.3.5), encoded by ccb:Clocel_4056 or metz:METMT2_0748.
- ATP + Pyridoxal ⇌ ADP + Pyridoxal phosphate + H+ in the cytosol. Rxnbwi-11.D (EC 2.7.1.35), encoded by cdf:CD630_13530.
- PM + H2O + O2 → NH3 + H2O2 + Pyridoxal in the cytosol. Pyridoxamine:oxygen oxidoreductase (deaminating) (EC 1.4.3.5), encoded by ccb:Clocel_4056 or metz:METMT2_0748.
- 4-(Phosphonooxy)-threonine + H2O → 4-Hydroxy-L-threonine + Phosphate in the cytosol. O-Phospho-4-hydroxy-L-threonine phospho-lyase (adding water) (EC 4.2.3.1), encoded by cdf:CD630_21180.
- ATP + Pyridoxol ⇌ ADP + H+ + Pyridoxine phosphate in the cytosol. 2.7.1.35 (Plastidal) (EC 2.7.1.-), encoded by cdf:CD630_13530.
- Pyridoxine phosphate + O2 → Pyridoxal phosphate + H2O2 in the cytosol. 1.4.3.5 (Plastidal), encoded by ccb:Clocel_4056 or metz:METMT2_0748.
- ATP + PM ⇌ ADP + H+ + Pyridoxamine phosphate in the cytosol. 2.7.1.35 (Plastidal), encoded by cdf:CD630_13530.
- Pyridoxamine phosphate + H2O + O2 → NH3 + Pyridoxal phosphate + H2O2 in the cytosol. 1.4.3.5 (Plastidal), encoded by ccb:Clocel_4056 or metz:METMT2_0748.
- NAD + 4-(Phosphonooxy)-threonine ⇌ 2-Amino-3-oxo-4-phosphonooxybutyrate + NADH + H+ in the cytosol. NAD-dependent threonine 4-phosphate dehydrogenase (EC 1.1.1.262), encoded by rhj:HZY79_12550.
- H+ + 2-Amino-3-oxo-4-phosphonooxybutyrate → 3-Amino-2-oxopropyl phosphate + CO2 in the cytosol. rxn05116, encoded by rhj:HZY79_12550.

Genes: ccb:Clocel_4056, metz:METMT2_0748, cdf:CD630_21180, cdf:CD630_13530, rhj:HZY79_12550

Subsystem: Vitamin B6 metabolism